One subsystem of KBase model GCF_000816345.1, a genome-scale metabolic model of Campylobacter volucris LMG 24379: 36 reactions and 28 genes.
The model file names no subsystems; reactions are grouped by the subsystem or pathway that their identifiers have in BiGG, VMH, KEGG or MetaCyc, so a group may be only a fragment of its pathway.

- H2O + Guanosine 3',5'-bis(diphosphate) → PPi + GDP in the cytosol. guanosine-3',5'-bis(diphosphate) 3'-diphosphohydrolase (EC 3.1.7.2), encoded by CVOL_RS03075. KEGG R00336.
- ATP + AMP + H+ ⇌ 2 ADP in the cytosol. ATP:AMP phosphotransferase (EC 2.7.4.3), encoded by CVOL_RS03230. KEGG R00127.
- H+ + 5'-Phosphoribosyl-4-carboxy-5-aminoimidazole → CO2 + AIR in the cytosol. 1-(5-Phospho-D-ribosyl)-5-amino-4-imidazolecarboxylate carboxy-lyase (EC 4.1.1.21), encoded by CVOL_RS04910 or CVOL_RS04910. KEGG R04209.
- ATP + 5'-Phosphoribosylformylglycinamidine ⇌ ADP + Phosphate + H+ + AIR in the cytosol. 2-(Formamido)-N1-(5-phosphoribosyl)acetamidine cyclo-ligase (ADP-forming) (EC 6.3.3.1), encoded by CVOL_RS00260. KEGG R04208.
- 5-Hydroxy-2-oxo-4-ureido-2,5-dihydro-1H-imidazole-5-carboxylate → CO2 + (R)-Allantoin in the cytosol. rxn04457, no gene assigned. KEGG R06605.
- H2O + Adenosine ⇌ D-Ribose + Adenine in the cytosol. Adenosine ribohydrolase (EC 3.2.2.1, 3.2.2.7, 3.2.2.8), encoded by CVOL_RS06645. KEGG R01245.
- H2O + Xanthosine ⇌ D-Ribose + XAN in the cytosol. Xanthosine ribohydrolase (EC 3.2.2.1, 3.2.2.8), encoded by CVOL_RS06645. KEGG R02143.
- H2O + Inosine ⇌ D-Ribose + HYXN in the cytosol. Inosine ribohydrolase (EC 3.2.2.1, 3.2.2.2, 3.2.2.8), encoded by CVOL_RS06645. KEGG R01770.
- H2O + Guanosine ⇌ D-Ribose + Guanine in the cytosol. Guanosine ribohydrolase (EC 3.2.2.1, 3.2.2.8), encoded by CVOL_RS06645. KEGG R01677.
- PRPP + Adenine → PPi + AMP + H+ in the cytosol. AMP:diphosphate phospho-D-ribosyltransferase (EC 2.4.2.7, 2.4.2.8), encoded by CVOL_RS03390. KEGG R00190.
- H2O + L-Glutamine + PRPP → PPi + L-Glutamate + H+ + 5-Phosphoribosylamine in the cytosol. 5-phosphoribosylamine:diphosphate phospho-alpha-D-ribosyltransferase (glutamate-amidating) (EC 2.4.2.14), encoded by CVOL_RS06990. KEGG R01072.
- ATP + Glycine + 5-Phosphoribosylamine → ADP + Phosphate + H+ + GAR in the cytosol. 5-Phospho-D-ribosylamine:glycine ligase (ADP-forming) (EC 6.3.4.13), encoded by CVOL_RS02965. KEGG R04144.
- 10-Formyltetrahydrofolate + GAR ⇌ H+ + Tetrahydrofolate + N-Formyl-GAR in the cytosol. 10-Formyltetrahydrofolate:5'-phosphoribosylglycinamide formyltransferase (EC 2.1.2.2), encoded by CVOL_RS07305. KEGG R04325.
- 10-Formyltetrahydrofolate + AICAR ⇌ Tetrahydrofolate + FAICAR in the cytosol. 10-Formyltetrahydrofolate:5'-phosphoribosyl-5-amino-4-imidazolecarboxamide formyltransferase (EC 2.1.2.3), encoded by CVOL_RS02415. KEGG R04560.
- H2O + IMP ⇌ FAICAR in the cytosol. IMP 1,2-hydrolase (decyclizing) (EC 2.1.2.3, 3.5.4.10), encoded by CVOL_RS02415. KEGG R01127.
- H2O + ATP + L-Glutamine + N-Formyl-GAR → ADP + Phosphate + L-Glutamate + H+ + 5'-Phosphoribosylformylglycinamidine in the cytosol. 5'-Phosphoribosylformylglycinamide:L-glutamine amido-ligase (ADP-forming) (EC 6.3.5.3), encoded by CVOL_RS03520 and CVOL_RS03515 and CVOL_RS02425. KEGG R04463.
- ATP + GDP ⇌ ADP + GTP in the cytosol. ATP:GDP phosphotransferase (EC 2.7.4.6), encoded by CVOL_RS06600. KEGG R00330.
- GTP + L-Aspartate + IMP → Phosphate + GDP + 2 H+ + Adenylosuccinate in the cytosol. IMP:L-aspartate ligase (GDP-forming) (EC 6.3.4.4), encoded by CVOL_RS01790. KEGG R01135.
- Adenylosuccinate ⇌ AMP + Fumarate in the cytosol. N6-(1,2-dicarboxyethyl)AMP AMP-lyase (fumarate-forming) (EC 4.3.2.2), encoded by CVOL_RS00125 and CVOL_RS01385. KEGG R01083.
- SAICAR ⇌ H+ + Fumarate + AICAR in the cytosol. 1-(5'-Phosphoribosyl)-5-amino-4-(N-succinocarboxamide)-imidazole AMP-lyase (EC 4.3.2.2), encoded by CVOL_RS00125 and CVOL_RS01385. KEGG R04559.
- ATP + H+ + dGMP ⇌ ADP + dGDP in the cytosol. ATP:(d)GMP phosphotransferase (EC 2.7.4.12, 2.7.4.8), encoded by CVOL_RS05330. KEGG R02090.
- ATP + dGDP ⇌ ADP + dGTP in the cytosol. ATP:dGDP phosphotransferase (EC 2.7.4.6), encoded by CVOL_RS06600. KEGG R01857.
- ATP + L-Aspartate + 5'-Phosphoribosyl-4-carboxy-5-aminoimidazole → ADP + Phosphate + H+ + SAICAR in the cytosol. 1-(5-Phosphoribosyl)-5-amino-4-carboxyimidazole:L-aspartate ligase (ADP-forming) (EC 6.3.2.6), encoded by CVOL_RS03525. KEGG R04591.
- ATP + IDP ⇌ ADP + ITP in the cytosol. ATP:IDP phosphotransferase (EC 2.7.4.6), encoded by CVOL_RS06600. KEGG R00722.
- ADP + trdrd → H2O + dADP + trdox in the cytosol. 2'-Deoxyadenosine 5'-diphosphate:oxidized-thioredoxin 2'-oxidoreductase (EC 1.17.4.1), encoded by CVOL_RS07495 or CVOL_RS00130. KEGG R02017.
- ATP + H+ + dAMP ⇌ ADP + dADP in the cytosol. ATP:dAMP phosphotransferase (EC 2.7.4.11, 2.7.4.3), encoded by CVOL_RS03230. KEGG R01547.
- ATP + dADP ⇌ ADP + dATP in the cytosol. ATP:dADP phosphotransferase (EC 2.7.4.6), encoded by CVOL_RS06600. KEGG R01137.
- ATP + Sulfate ⇌ PPi + APS in the cytosol. ATP:sulfate adenylyltransferase (EC 2.7.7.4), encoded by CVOL_RS01530 or (CVOL_RS01535 and CVOL_RS01540). KEGG R00529.
- ATP + APS ⇌ ADP + 3-phosphoadenylylsulfate + H+ in the cytosol. ATP:adenylylsulfate 3'-phosphotransferase (EC 2.7.1.25), encoded by CVOL_RS01545 and CVOL_RS06490. KEGG R00509.
- ATP + GTP ⇌ AMP + 2 H+ + Guanosine 5'-triphosphate,3'-diphosphate in the cytosol. ATP:GTP 3'-diphosphotransferase (EC 2.7.6.5), encoded by CVOL_RS03075. KEGG R00429.
- H2O + NAD + IMP ⇌ NADH + H+ + XMP in the cytosol. IMP:NAD+ oxidoreductase (EC 1.1.1.205), encoded by CVOL_RS05685. KEGG R01130.
- H2O + ATP + L-Glutamine + XMP → PPi + AMP + L-Glutamate + 3 H+ + GMP in the cytosol. Xanthosine-5'-phosphate:L-glutamine amido-ligase (AMP-forming) (EC 6.3.5.2), no gene assigned. KEGG R01231.
- ATP + H+ + GMP ⇌ ADP + GDP in the cytosol. ATP:GMP phosphotransferase (EC 2.7.4.8), encoded by CVOL_RS05330. KEGG R00332.
- GDP + trdrd → H2O + dGDP + trdox in the cytosol. 2'-Deoxyguanosine 5'-diphosphate:oxidized-thioredoxin 2'-oxidoreductase (EC 1.17.4.1), encoded by CVOL_RS07495 or CVOL_RS00130. KEGG R02019.
- H2O + H+ + Deoxyadenosine → NH3 + Deoxyinosine in the cytosol. Deoxyadenosine aminohydrolase (EC 3.5.4.4), encoded by CVOL_RS00020. KEGG R02556.
- H2O + H+ + Adenosine → NH3 + Inosine in the cytosol. Adenosine aminohydrolase (EC 3.5.4.4), encoded by CVOL_RS00020. KEGG R01560.

Subsystem: Purine metabolism